Cardiolipin Biosynthesis CL(13:0/a-15:0/18:0/23:0) (SMP0623784)

Organism: Rattus norvegicus
Category: Metabolite Pathway / Metabolic
Propagated by homology from SMP0196492

Description:
Cardiolipin (CL) is an important component of the inner mitochondrial membrane where it constitutes about 20% of the total lipid composition. It is essential for the optimal function of numerous enzymes that are involved in mitochondrial energy metabolism (Wikipedia). Cardiolipin biosynthesis occurs mainly in the mitochondria, but there also exists an alternative synthesis route for CDP-diacylglycerol that takes place in the endoplasmic reticulum. This second route may supplement this pathway. All membrane-localized enzymes are coloured dark green in the image. First, dihydroxyacetone phosphate (or glycerone phosphate) from glycolysis is used by the cytosolic enzyme glycerol-3-phosphate dehydrogenase [NAD(+)] to synthesize sn-glycerol 3-phosphate. Second, the mitochondrial outer membrane enzyme glycerol-3-phosphate acyltransferase esterifies an acyl-group to the sn-1 position of sn-glycerol 3-phosphate to form 1-acyl-sn-glycerol 3-phosphate (lysophosphatidic acid or LPA). Third, the enzyme 1-acyl-sn-glycerol-3-phosphate acyltransferase converts LPA into phosphatidic acid (PA or 1,2-diacyl-sn-glycerol 3-phosphate) by esterifying an acyl-group to the sn-2 position of the glycerol backbone. PA is then transferred to the inner mitochondrial membrane to continue cardiolipin synthesis. Fourth, magnesium-dependent phosphatidate cytidylyltransferase catalyzes the conversion of PA into CDP-diacylglycerol. Fifth, CDP-diacylglycerol--glycerol-3-phosphate 3-phosphatidyltransferase synthesizes phosphatidylglycerophosphate (PGP). Sixth, phosphatidylglycerophosphatase and protein-tyrosine phosphatase dephosphorylates PGP to form phosphatidylglycerol (PG). Last, cardiolipin synthase catalyzes the synthesis of cardiolipin by transferring a phosphatidyl group from a second CDP-diacylglycerol to PG. It requires a divalent metal cation cofactor.

References:
PMID 15057822, PMID 22673903, PMID 15489334, PMID 15632090